Membrane bioenergetics in Bacillus subtilis subsp. subtilis str. 168
Subsystem of nim1_transposed_filled_constrained (YahyaFarooqi/AntiGEM), a genome-scale metabolic model of Bacillus subtilis subsp. subtilis str. 168. It holds 3 reactions and 10 genes.
The model file names no subsystems; reactions are grouped by the subsystem or pathway that their identifiers have in BiGG, VMH, KEGG or MetaCyc, so a group may be only a fragment of its pathway.

- 2 Ferricytochrome c C42H50FeN8O6S2 [cytosol] + H+ [cytosol] + Menaquinol 7 [cytosol] → 2 Ferrocytochrome c C42H50FeN8O6S2 [cytosol] + 3 H+ [extracellular space] + Menaquinone 7 [cytosol]. Cytochrome c reductase  menaquinol 7 3 protons, encoded by qcrA [BSU22560] and qcrB [BSU22550] and qcrC [BSU22540].
- 2 Ferrocytochrome c C42H50FeN8O6S2 [cytosol] + 6 H+ [cytosol] + 0.5 O2 [cytosol] → 2 Ferricytochrome c C42H50FeN8O6S2 [cytosol] + H2O [cytosol] + 4 H+ [extracellular space]. Cytochrome c oxidase  He   2 (EC 1.9.3.1), encoded by ctaC [BSU14890] and ctaD [BSU14900] and ctaE [BSU14910] and ctaF [BSU14920].
- H+ + Menaquinone 7 + NADH → Menaquinol 7 + NAD+ in the cytosol. NADH dehydrogenase  Menaquinone 7  no proton, encoded by yutJ [BSU32200] or ndh [BSU12290] or yumB [BSU32100].

Genes: qcrA, qcrB, qcrC, ctaC, ctaD, ctaE, ctaF, yutJ, ndh, yumB